Genome-scale model of Yarrowia lipolytica W29 (yhong075-sketch/iyali26_gem): Phenylalanine, tyrosine and tryptophan biosynthesis
Organism: Yarrowia lipolytica
26 reactions and 20 genes.

- H2O + D-erythrose 4-phosphate + phosphoenolpyruvate -> 7-phospho-2-dehydro-3-deoxy-D-arabino-heptonic acid + phosphate + 3 H+_p+1 in the mitochondria. 2-deoxy-D-arabino-heptulosonate 7-phosphate synthetase (EC 2.5.1.54), encoded by YALI1_B26153g or YALI1_C09308g. Closed in the default model.
- H2O + D-erythrose 4-phosphate + phosphoenolpyruvate -> phosphate + 7-phospho-2-dehydro-3-deoxy-D-arabino-heptonic acid + 3 H+_p+1 in the cytoplasm. 3-deoxy-D-arabino-heptulosonate 7-phosphate synthetase (EC 2.5.1.54), encoded by YALI1_B26153g or YALI1_B29243g or YALI1_C09308g.
- 7-phospho-2-dehydro-3-deoxy-D-arabino-heptonic acid + 3 H+_p+1 -> phosphate + 3-dehydroquinate in the cytoplasm. 3-dehydroquinate synthase (EC 4.2.3.4), encoded by COBRAProtein41.
- 3-dehydroquinate -> H2O + 3-dehydroshikimate in the cytoplasm. 3-dehydroquinate dehydratase (EC 4.2.1.10, 1.1.1.25, 2.5.1.19, 2.7.1.71, 4.2.3.4), encoded by COBRAProtein41.
- H+_p+1 + NADPH + 3-dehydroshikimate -> NADP(+)_C21H28N7O17P3 + shikimate in the cytoplasm. shikimate dehydrogenase (EC 1.1.1.25), encoded by COBRAProtein41.
- NADP(+)_C21H28N7O17P3 + prephenate -> NADPH + carbon dioxide + 3-(4-hydroxyphenyl)pyruvate + H+_p+1 in the cytoplasm. prephenate dehydrogenase (NADP) (EC 1.3.1.13, 1.3.1.78), encoded by YALI1_F23441g or YALI1_E11370g.
- PRPP + anthranilate + 2 H+_p+1 -> diphosphate + N-(5-phospho-beta-D-ribosyl)anthranilate in the cytoplasm. anthranilate phosphoribosyltransferase (EC 2.4.2.18), encoded by YALI1_D35787g.
- N-(5-phospho-beta-D-ribosyl)anthranilate + 3 H+_p+1 -> 1-(2-carboxyphenylamino)-1-deoxy-D-ribulose 5-phosphate in the cytoplasm. phosphoribosylanthranilate isomerase (EC 5.3.1.24), encoded by YALI1_B10130g.
- 1-(2-carboxyphenylamino)-1-deoxy-D-ribulose 5-phosphate -> 2 H+_p+1 + H2O + carbon dioxide + 1-C-(indol-3-yl)glycerol 3-phosphate in the cytoplasm. indole-3-glycerol-phosphate synthase (EC 4.1.1.48, 4.1.3.27), encoded by YALI1_D13963g.
- 5-O-(1-carboxyvinyl)-3-phosphoshikimic acid + 4 H+_p+1 -> phosphate + chorismate in the cytoplasm. chorismate synthase (EC 4.2.3.5), encoded by YALI1_D22237g.
- chorismate + L-glutamine -> pyruvate + L-glutamate + anthranilate in the cytoplasm. anthranilate synthase (EC 4.1.3.27, 4.1.1.48), encoded by YALI1_E17754g and YALI1_D13963g.
- pyruvate + L-phenylalanine <-> L-alanine + keto-phenylpyruvate + H+_p+1 in the cytoplasm. phenylalanine transaminase (EC 2.6.1.1, 2.6.1.5, 2.6.1.57, 2.6.1.9), encoded by YALI1_C06681g.
- 2-oxoglutarate + L-phenylalanine <-> L-glutamate + keto-phenylpyruvate + H+_p+1 in the cytoplasm. phenylalanine transaminase (EC 2.6.1.5, 2.6.1.57), encoded by YALI1_E24922g.
- H2O + 4-fumaryl-acetoacetate + H+_p+1 -> fumarate + acetoacetate in the cytoplasm. fumarylacetoacetase (EC 3.7.1.2), encoded by COBRAProtein978.
- L-glutamate + 3-(4-hydroxyphenyl)pyruvate <-> 2-oxoglutarate + L-tyrosine in the cytoplasm. tyrosine transaminase (EC 2.6.1.5, 2.6.1.57), encoded by YALI1_E24922g.
- L-alanine + 3-(4-hydroxyphenyl)pyruvate <-> pyruvate + L-tyrosine in the cytoplasm. tyrosine transaminase (EC 2.6.1.12, 2.6.1.58), encoded by YALI1_C06681g.
- L-tryptophan + keto-phenylpyruvate -> L-phenylalanine + indole-3-pyruvate in the cytoplasm. tryptophan transaminase (EC 2.6.1.27), encoded by YALI1_C06681g.
- chorismate -> prephenate in the cytoplasm. chorismate mutase (EC 5.4.99.5), encoded by YALI1_E20751g.
- prephenate -> H+_p+1 + H2O + carbon dioxide + keto-phenylpyruvate in the cytoplasm. prephenate dehydratase (EC 4.2.1.51), encoded by YALI1_B22549g.
- L-serine + 1-C-(indol-3-yl)glycerol 3-phosphate -> H2O + glyceraldehyde 3-phosphate + L-tryptophan in the cytoplasm. tryptophan synthase (indoleglycerol phosphate) (EC 4.2.1.20), encoded by YALI1_F32232g.
- oxygen + 3-(4-hydroxyphenyl)pyruvate -> carbon dioxide + homogentisate + H+_p+1 in the cytoplasm. 4-hydroxyphenylpyruvate dioxygenase (EC 1.13.11.27), encoded by COBRAProtein977.
- oxygen + homogentisate -> H+_p+1 + 4-maleyl-acetoacetate in the cytoplasm. homogentisate 1,2-dioxygenase (EC 1.13.11.5), no gene assigned.
- 4-maleyl-acetoacetate <-> 4-fumaryl-acetoacetate in the cytoplasm. maleylacetoacetate isomerase (EC 5.2.1.2), no gene assigned.
- ATP + shikimate -> 3 H+_p+1 + 3-phosphoshikimic acid + ADP in the cytoplasm. shikimate kinase (EC 2.7.1.71), encoded by COBRAProtein41.
- phosphoenolpyruvate + 3-phosphoshikimic acid -> phosphate + 5-O-(1-carboxyvinyl)-3-phosphoshikimic acid + H+_p+1 in the cytoplasm. 3-phosphoshikimate 1-carboxyvinyltransferase (EC 2.5.1.19), encoded by COBRAProtein41.
- L-glutamate + 3-(4-hydroxyphenyl)pyruvate -> 2-oxoglutarate + L-tyrosine in the peroxisome. tyrosine transaminase (EC 2.6.1.5, 2.6.1.1), encoded by YALI1_B03198g or YALI1_F36966g.

Genes: YALI1_B26153g, YALI1_C09308g, COBRAProtein41, YALI1_B29243g, YALI1_D35787g, YALI1_E17754g, YALI1_D13963g, YALI1_E20751g, YALI1_D22237g, YALI1_E24922g, YALI1_B10130g, YALI1_B22549g, YALI1_F23441g, YALI1_E11370g, YALI1_F32232g, YALI1_B03198g, YALI1_F36966g, YALI1_C06681g, COBRAProtein977, COBRAProtein978